Glutamate metabolism in Escherichia coli P0305260 6
Subsystem of AGORA2 Escherichia coli P0305260 6, a genome-scale metabolic model of Escherichia coli P0305260 6, version 2.01. It holds 10 reactions and 18 genes.

1. glutamate racemase, EC 5.1.1.3
   D-Glutamate <=> L-glutamate  (cytosol)
   Genes: 1116080.3.4166.peg

2. 4-aminobutyrate transaminase, EC 2.6.1.19
   4-Aminobutanoate + 2-Oxoglutarate <=> L-glutamate + Succinic semialdehyde  (cytosol)
   Genes: ECP03052606_RS25705 or ECP03052606_RS14160 or ECP03052606_RS07420

3. L-Alanine Transaminase, EC 2.6.1.2
   2-Oxoglutarate + L-alanine <=> L-glutamate + Pyruvate  (cytosol)
   Genes: 1116080.3.2400.peg

4. Glutamine Synthetase, EC 6.3.1.2
   ATP + L-glutamate + Ammonium => ADP + L-glutamine + proton + hydrogenphosphate  (cytosol)
   Genes: 1116080.3.4057_18.peg

5. glutaminase, EC 1.4.1.13, 1.4.7.1, 3.5.1.2, 3.5.1.38, 4.3.3.6, 6.3.4.2, 6.3.5.2, 6.3.5.4, 6.3.5.5
   L-glutamine + Water => L-glutamate + Ammonium  (cytosol)
   Genes: 1116080.3.1597.peg or 1116080.3.542.peg

6. Glutamate Decarboxylase, EC 4.1.1.15
   L-glutamate + proton => 4-Aminobutanoate + Carbon dioxide  (cytosol)
   Genes: ECP03052606_RS18705 or ECP03052606_RS23905 or ECP03052606_RS08150

7. L-Glutamate:NADP+ oxidoreductase (transaminating), EC 1.4.1.13
   2 L-glutamate + Nicotinamide adenine dinucleotide phosphate <=> 2-Oxoglutarate + L-glutamine + proton + Nicotinamide adenine dinucleotide phosphate - reduced  (cytosol)
   Genes: (ECP03052606_RS17180 or ECP03052606_RS14050) and ECP03052606_RS17175

8. glutamate synthase (NADH2), EC 1.4.1.13
   2-Oxoglutarate + L-glutamine + proton + Nicotinamide adenine dinucleotide - reduced => 2 L-glutamate + Nicotinamide adenine dinucleotide  (cytosol)
   Genes: 1116080.3.2565_2.peg or 1116080.3.3359_1.peg or 1116080.3.3360_2.peg

9. 1-pyrroline-5-carboxylate dehydrogenase, EC 1.5.1.12
   1-Pyrroline-5-carboxylate + 2 Water + Nicotinamide adenine dinucleotide => L-glutamate + proton + Nicotinamide adenine dinucleotide - reduced  (cytosol)
   Genes: ECP03052606_RS05635

10. 1-pyrroline-5-carboxylate dehydrogenase, EC 1.5.1.12
   L-Glutamate 5-semialdehyde + Water + Nicotinamide adenine dinucleotide => L-glutamate + 2 proton + Nicotinamide adenine dinucleotide - reduced  (cytosol)
   Genes: ECP03052606_RS05635